One carbon pool by folate in an organism or community that the file does not name
Subsystem of SRR9220580.asm1 (Gibbons-Lab/2021_microbiome_course_data), a genome-scale metabolic model of an organism or community that the file does not name. It holds 3 reactions and 5 genes.
The model file names no subsystems; reactions are grouped by the subsystem or pathway that their identifiers have in BiGG, VMH, KEGG or MetaCyc, so a group may be only a fragment of its pathway.

1. Dihydrofolate reductase (NAD+), EC 1.5.1.3
   7,8-Dihydrofolate + H+ + NADH => NAD+ + 5,6,7,8-Tetrahydrofolate  (cytosol)
   Genes: k141_360_140 or k141_456_83

2. Glycine cleavage complex, EC 2.1.2.10
   S Aminomethyldihydrolipoylprotein CH6NS2X + 5,6,7,8-Tetrahydrofolate => Dihydrolipolprotein H2S2X + 5,10-Methylenetetrahydrofolate + Ammonium  (cytosol)
   Genes: k141_21_7 or (k141_21_6 and k141_21_7)

3. FGFT_1
   N1-(5-Phospho-D-ribosyl)glycinamide + H2O + 5,10-Methenyltetrahydrofolate => N2-Formyl-N1-(5-phospho-D-ribosyl)glycinamide + 2 H+ + 5,6,7,8-Tetrahydrofolate  (cytosol)
   Genes: k141_74_89